Cardiolipin Biosynthesis CL(22:5(7Z,10Z,13Z,16Z,19Z)/18:1(9Z)/22:5(7Z,10Z,13Z,16Z,19Z)/20:4(5Z,8Z,11Z,14Z)) (SMP0030093, PW030971)

Organism: Homo sapiens
Category: Metabolic

Description:
Cardiolipin (CL) is an important component of the inner mitochondrial membrane where it constitutes about 20% of the total lipid composition. It is essential for the optimal function of numerous enzymes that are involved in mitochondrial energy metabolism. (Wikipedia) Cardiolipin biosynthesis occurs mainly in the mitochondria, but there also exists an alternative synthesis route for CDP-diacylglycerol that takes place in the endoplasmic reticulum. This second route may supplement this pathway. All membrane-localized enzymes are coloured dark green in the image. First, dihydroxyacetone phosphate (or glycerone phosphate) from glycolysis is used by the cytosolic enzyme glycerol-3-phosphate dehydrogenase [NAD(+)] to synthesize sn-glycerol 3-phosphate. Second, the mitochondrial outer membrane enzyme glycerol-3-phosphate acyltransferase esterifies an acyl-group to the sn-1 position of sn-glycerol 3-phosphate to form 1-acyl-sn-glycerol 3-phosphate (lysophosphatidic acid or LPA). Third, the enzyme 1-acyl-sn-glycerol-3-phosphate acyltransferase converts LPA into phosphatidic acid (PA or 1,2-diacyl-sn-glycerol 3-phosphate) by esterifying an acyl-group to the sn-2 position of the glycerol backbone. PA is then transferred to the inner mitochondrial membrane to continue cardiolipin synthesis. Fourth, magnesium-dependent phosphatidate cytidylyltransferase catalyzes the conversion of PA into CDP-diacylglycerol. Fifth, CDP-diacylglycerol--glycerol-3-phosphate 3-phosphatidyltransferase synthesizes phosphatidylglycerophosphate (PGP). Sixth, phosphatidylglycerophosphatase and protein-tyrosine phosphatase dephosphorylates PGP to form phosphatidylglycerol (PG). Last, cardiolipin synthase catalyzes the synthesis of cardiolipin by transferring a phosphatidyl group from a second CDP-diacylglycerol to PG. It requires a divalent metal cation cofactor.

Reactions:
1. NADH + Dihydroxyacetone phosphate + Hydrogen Ion => NAD + Glycerol 3-phosphate; enzyme: Glycerol-3-phosphate dehydrogenase [NAD(+)], cytoplasmic (GPD1)
2. Clupanodonoyl-CoA + Glycerol 3-phosphate => Coenzyme A + LPA(22:5(7Z,10Z,13Z,16Z,19Z)/0:0); enzyme: Glycerol-3-phosphate acyltransferase 1, mitochondrial (GPAM)
3. Oleoyl-CoA + LPA(22:5(7Z,10Z,13Z,16Z,19Z)/0:0) => Coenzyme A + PA(22:5(7Z,10Z,13Z,16Z,19Z)/18:1(9Z)); enzyme: 1-acyl-sn-glycerol-3-phosphate acyltransferase epsilon (AGPAT5)
4. PA(22:5(7Z,10Z,13Z,16Z,19Z)/18:1(9Z)) + Cytidine triphosphate => CDP-DG(22:5(7Z,10Z,13Z,16Z,19Z)/18:1(9Z)) + Pyrophosphate; enzyme: Phosphatidate cytidylyltransferase 2 (CDS2); EC 2.7.7.41
5. CDP-DG(22:5(7Z,10Z,13Z,16Z,19Z)/18:1(9Z)) + Glycerol 3-phosphate => Cytidine monophosphate + PGP(22:5(7Z,10Z,13Z,16Z,19Z)/18:1(9Z)); enzyme: CDP-diacylglycerol--glycerol-3-phosphate 3-phosphatidyltransferase, mitochondrial (PGS1); EC 2.7.8.5
6. Water + PGP(22:5(7Z,10Z,13Z,16Z,19Z)/18:1(9Z)) => PG(22:5(7Z,10Z,13Z,16Z,19Z)/18:1(9Z)) + Phosphate; enzyme: Phosphatidylglycerophosphatase and protein-tyrosine phosphatase 1 (PTPMT1)
7. CDP-DG(22:5(7Z,10Z,13Z,16Z,19Z)/20:4(5Z,8Z,11Z,14Z)) + PG(22:5(7Z,10Z,13Z,16Z,19Z)/18:1(9Z)) => Cytidine monophosphate + CL(22:5(7Z,10Z,13Z,16Z,19Z)/18:1(9Z)/22:5(7Z,10Z,13Z,16Z,19Z)/20:4(5Z,8Z,11Z,14Z)); enzyme: Cardiolipin synthase (CRLS1)

Linked pathways:
Glycolysis via Dihydroxyacetone phosphate

Proteins:
Phosphatidate cytidylyltransferase 2 (CDS2, O95674); Cardiolipin synthase (CRLS1, Q9UJA2); CDP-diacylglycerol--glycerol-3-phosphate 3-phosphatidyltransferase, mitochondrial (PGS1, Q32NB8); Glycerol-3-phosphate acyltransferase 1, mitochondrial (GPAM, Q9HCL2); Glycerol-3-phosphate dehydrogenase [NAD(+)], cytoplasmic (GPD1, P21695); Phosphatidylglycerophosphatase and protein-tyrosine phosphatase 1 (PTPMT1, Q8WUK0); 1-acyl-sn-glycerol-3-phosphate acyltransferase epsilon (AGPAT5, Q9NUQ2)

Metabolites:
CDP-DG(22:5(7Z,10Z,13Z,16Z,19Z)/18:1(9Z)); CDP-DG(22:5(7Z,10Z,13Z,16Z,19Z)/20:4(5Z,8Z,11Z,14Z)); CL(22:5(7Z,10Z,13Z,16Z,19Z)/18:1(9Z)/22:5(7Z,10Z,13Z,16Z,19Z)/20:4(5Z,8Z,11Z,14Z)); Clupanodonoyl-CoA; Coenzyme A; Cytidine monophosphate; Cytidine triphosphate; Dihydroxyacetone phosphate; Glycerol 3-phosphate; Hydrogen Ion; LPA(22:5(7Z,10Z,13Z,16Z,19Z)/0:0); NAD; NADH; Oleoyl-CoA; PA(22:5(7Z,10Z,13Z,16Z,19Z)/18:1(9Z)); PG(22:5(7Z,10Z,13Z,16Z,19Z)/18:1(9Z)); PGP(22:5(7Z,10Z,13Z,16Z,19Z)/18:1(9Z)); Phosphate; Pyrophosphate; Water

References:
PMID 16678169, PMID 21173190, PMID 22409430, PMID 18238778, PMID 16460752, PMID 24549054, PMID 7772607, PMID 14702039, PMID 17974005